# Butanoate metabolism - Chloroflexus aurantiacus Y-400-fl
KEGG pathway chl00650
Organism: Chloroflexus aurantiacus Y-400-fl (Prokaryotes > Bacteria > Chloroflexota > Chloroflexus)
Derived from the reference map by orthology, which does not show that the pathway is active here.
Class: Metabolism > Carbohydrate metabolism

Ketone body biosynthesis, acetyl-CoA => acetoacetate/3-hydroxybutyrate/acetone (module M00088, partly present):
1) Acetyl-CoA <=> Acetoacetyl-CoA. 2 Acetyl-CoA <=> CoA + Acetoacetyl-CoA (R00238, EC 2.3.1.9). Catalysed by acetyl-CoA C-acetyltransferase: Chy400_0249, Chy400_1584, Chy400_1673.
2) Acetoacetyl-CoA + Acetyl-CoA => (S)-3-Hydroxy-3-methylglutaryl-CoA. (S)-3-Hydroxy-3-methylglutaryl-CoA + CoA <=> Acetyl-CoA + H2O + Acetoacetyl-CoA (R01978, EC 2.3.3.10). Catalysed by hydroxymethylglutaryl-CoA synthase: Chy400_0250.
3) (S)-3-Hydroxy-3-methylglutaryl-CoA => Acetoacetate + Acetyl-CoA. (S)-3-Hydroxy-3-methylglutaryl-CoA <=> Acetyl-CoA + Acetoacetate (R01360, EC 4.1.3.4). Catalysed by hydroxymethylglutaryl-CoA lyase: Chy400_0397.
4) Acetoacetate <=> (R)-3-Hydroxybutanoate. (R)-3-Hydroxybutanoate + NAD+ <=> Acetoacetate + NADH + H+ (R01361, EC 1.1.1.30). Catalysed by 3-hydroxybutyrate dehydrogenase: Chy400_3201.
5) From the product of step 3: Acetoacetate => Acetone. Reaction R01366. No gene is listed for this step.

GABA (gamma-Aminobutyrate) shunt (module M00027, partly present):
1) L-Glutamate => 4-Aminobutanoate. Reaction R00261. No gene is listed for this step.
2) 4-Aminobutanoate <=> Succinate semialdehyde. 4-Aminobutanoate + 2-Oxoglutarate <=> Succinate semialdehyde + L-Glutamate (R01648, EC 2.6.1.19). Catalysed by 4-aminobutyrate aminotransferase: Chy400_1861; 4-aminobutyrate aminotransferase / (S)-3-amino-2-methylpropionate transaminase / 5-aminovalerate transaminase: Chy400_3624.
3) Succinate semialdehyde => Succinate. Succinate semialdehyde + NAD+ + H2O <=> Succinate + NADH + H+ (R00713, EC 1.2.1.16). Catalysed by succinate-semialdehyde dehydrogenase / glutarate-semialdehyde dehydrogenase: Chy400_1499. Alternatively: Succinate semialdehyde + NADP+ + H2O <=> Succinate + NADPH + H+ (R00714, EC 1.2.1.16, 1.2.1.79). Catalysed by succinate-semialdehyde dehydrogenase / glutarate-semialdehyde dehydrogenase: Chy400_1499.

Further reactions:
* Acetoacetate => Acetoacetyl-CoA. ATP + Acetoacetate + CoA <=> AMP + Diphosphate + Acetoacetyl-CoA (R01357, EC 6.2.1.16). Catalysed by acetoacetyl-CoA synthetase: Chy400_3658.
* Propan-2-ol <=> Acetone. Propan-2-ol + NAD+ <=> Acetone + NADH + H+ (R10703, EC 1.1.1.-). Catalysed by NAD+-dependent secondary alcohol dehydrogenase Adh1: Chy400_3429.
* Succinate <=> Fumarate. Quinone + Succinate <=> Hydroquinone + Fumarate (R02164, EC 1.3.5.1). Catalysed by succinate dehydrogenase flavoprotein subunit: Chy400_2032; succinate dehydrogenase iron-sulfur subunit: Chy400_2031; succinate dehydrogenase cytochrome b subunit: Chy400_2033.
* Pyruvate => (S)-2-Acetolactate. (S)-2-Acetolactate + CO2 <=> 2 Pyruvate (R00226, EC 2.2.1.6). Catalysed by acetolactate synthase I/II/III large subunit: Chy400_0175.
* Pyruvate => Acetyl-CoA. 2 Reduced ferredoxin + Acetyl-CoA + CO2 + 2 H+ <=> 2 Oxidized ferredoxin + Pyruvate + CoA (R01196, EC 1.2.7.1, 1.2.7.11). Catalysed by 2-oxoglutarate/2-oxoacid ferredoxin oxidoreductase subunit alpha: Chy400_0264, Chy400_1038; 2-oxoglutarate/2-oxoacid ferredoxin oxidoreductase subunit beta: Chy400_0265, Chy400_1039; pyruvate-ferredoxin/flavodoxin oxidoreductase: Chy400_2243.
* Butanal => Butanoyl-CoA. Butanal + CoA + NAD+ <=> Butanoyl-CoA + NADH + H+ (R01172, EC 1.2.1.10). Catalysed by acetaldehyde dehydrogenase: Chy400_1472.
* Butanoyl-CoA => Crotonoyl-CoA. Butanoyl-CoA + FAD <=> FADH2 + Crotonoyl-CoA (R01175, EC 1.3.8.1). Catalysed by butyryl-CoA dehydrogenase: Chy400_3415.
* Crotonoyl-CoA <=> (S)-3-Hydroxybutanoyl-CoA. (S)-3-Hydroxybutanoyl-CoA <=> Crotonoyl-CoA + H2O (R03026, EC 4.2.1.17). Catalysed by enoyl-CoA hydratase: Chy400_0108.
* (S)-3-Hydroxybutanoyl-CoA <=> Acetoacetyl-CoA. (S)-3-Hydroxybutanoyl-CoA + NAD+ <=> Acetoacetyl-CoA + NADH + H+ (R01975, EC 1.1.1.35). Catalysed by 3-hydroxyacyl-CoA dehydrogenase: Chy400_3477.
* (R)-3-Hydroxybutanoyl-CoA <=> Acetoacetyl-CoA. (R)-3-Hydroxybutanoyl-CoA + NADP+ <=> Acetoacetyl-CoA + NADPH + H+ (R01977, EC 1.1.1.36). Catalysed by acetoacetyl-CoA reductase: Chy400_1585.
* (R)-3-Hydroxybutanoyl-CoA <=> Crotonoyl-CoA. (R)-3-Hydroxybutanoyl-CoA <=> Crotonoyl-CoA + H2O (R03027, EC 4.2.1.55). Catalysed by 3-hydroxybutyryl-CoA dehydratase: Chy400_3918.
* (R)-3-Hydroxybutanoyl-CoA <=> Poly-beta-hydroxybutyrate. n (R)-3-Hydroxybutanoyl-CoA <=> Poly-beta-hydroxybutyrate + n CoA (R04254, EC 2.3.1.304). Catalysed by poly[(R)-3-hydroxyalkanoate] polymerase subunit PhaC: Chy400_3521.
* Glutaconyl-1-CoA => Crotonoyl-CoA. Glutaconyl-1-CoA <=> Crotonoyl-CoA + CO2 (R03028, EC 1.3.8.6, 7.2.4.5). Catalysed by carboxybiotin decarboxylase: Chy400_3298, Chy400_3694.
